Biotin metabolism in Rickettsia massiliae str. AZT80
Subsystem of Path2Models BMID000000141701, a genome-scale metabolic model of Rickettsia massiliae str. AZT80. It holds 10 reactions and 5 genes.
The model assigns no subsystems; reactions are grouped by the KEGG pathway of their KEGG reaction, so a group may be only a fragment of its pathway. Arrows are two-way because the pipeline did not curate directions.

1. Biotinyl-5'-AMP:apo-[carboxylase] ligase (AMP-forming), EC 6.3.4.10, 6.3.4.11, 6.3.4.15, 6.3.4.9
   H(+) + AMP + Holo-[carboxylase] <=> biotinyl-5'-AMP + Apo-[carboxylase]  (intracellular)
   Genes: RMB_04585

2. biotin:CoA ligase (AMP-forming), EC 6.2.1.11, 6.3.4.10, 6.3.4.11, 6.3.4.15, 6.3.4.9
   H(+) + ATP + biotin <=> diphosphate(3-) + biotinyl-5'-AMP  (intracellular)
   Genes: RMB_04585

3. 3-hydroxyglutaryl-[acp]-methyl-ester:NADP+ oxidoreductase, EC 1.1.1.100
   H(+) + NADPH + 3-Ketoglutaryl-[acp] methyl ester <=> NADP(+) + 3-Hydroxyglutaryl-[acp] methyl ester  (intracellular)
   Genes: RMB_01995

4. 3-hydroxyglutaryl-[acp]-methyl-ester hydro-lyase, EC 4.2.1.59
   H2O + Enoylglutaryl-[acp] methyl ester <=> 3-Hydroxyglutaryl-[acp] methyl ester  (intracellular)
   Genes: RMB_00780

5. glutaryl-[acp]-methyl-ester:NADP+ oxidoreductase, EC 1.3.1.10
   H(+) + NADPH + Enoylglutaryl-[acp] methyl ester <=> NADP(+) + Glutaryl-[acp] methyl ester  (intracellular)
   Genes: RMB_05565

6. glutaryl-[acp]-methyl-ester:malonyl-[acyl-carrier protein] C-acyltransferase (decarboxylating), EC 2.3.1.179, 2.3.1.41
   CO(2) + holo-[acyl-carrier protein] + 3-Ketopimeloyl-[acp] methyl ester <=> carboxyacetyl-[acyl-carrier protein] + Glutaryl-[acp] methyl ester  (intracellular)
   Genes: RMB_01985

7. malonyl-[acyl-carrier protein]-methyl-ester:malonyl-[acyl-carrier protein] C-acyltransferase, EC 2.3.1.179, 2.3.1.41
   CO(2) + holo-[acyl-carrier protein] + 3-Ketoglutaryl-[acp] methyl ester <=> carboxyacetyl-[acyl-carrier protein] + Malonyl-[acp] methyl ester  (intracellular)
   Genes: RMB_01985

8. 3-hydroxypimeloyl-[acp]-methyl-ester:NADP+ oxidoreductase, EC 1.1.1.100
   H(+) + NADPH + 3-Ketopimeloyl-[acp] methyl ester <=> NADP(+) + 3-Hydroxypimeloyl-[acp] methyl ester  (intracellular)
   Genes: RMB_01995

9. 3-hydroxypimeloyl-[acp]-methyl-ester hydro-lyase, EC 4.2.1.59
   H2O + Enoylpimeloyl-[acp] methyl ester <=> 3-Hydroxypimeloyl-[acp] methyl ester  (intracellular)
   Genes: RMB_00780

10. pimelyl-[acyl-carrier protein]-methyl-ester:NADP+ oxidoreductase, EC 1.3.1.10
   H(+) + NADPH + Enoylpimeloyl-[acp] methyl ester <=> Pimelyl-[acyl-carrier protein] methyl ester + NADP(+)  (intracellular)
   Genes: RMB_05565

Genes: RMB_04585, RMB_01995, RMB_00780, RMB_05565, RMB_01985